Model Exported from COBRA Toolbox (emilpaulitz/PCM): Water-water cycle
Organism: Arabidopsis thaliana
4 reactions and 49 genes.

1. photosystem II, EC 1.10.3.9
   2 H2O, water [chloroplast] + 4 H+, proton [chloroplast] + 4 Photon [chloroplast] + 2 Plastoquinone-9 [chloroplast] -> O2, oxygen [chloroplast] + 2 Plastoquinol-9 [chloroplast] + 4 H+, proton [thylakoidLumen]
   Genes: (psbA_GeneID:36487168_photosystem_II_protein_D1 and psbK [AtCg00070] and psbI_GeneID:36487174_photosystem_II_subunit_I and psbM_GeneID:36487110_photosystem_II_subunit_M and psbD_GeneID:36487161_photosystem_II_protein_D2 and psbC_GeneID:36487160_photosystem_II_43_kDa_protein_ and psbZ [AtCg00300] and psbJ_GeneID:36487131_photosystem_II_subunit_J and psbL_GeneID:36487130_photosystem_II_subunit_L and psbF_GeneID:36487129_cytochrome_b559_subunit_beta and psbE_GeneID:36487128_cytochrome_b559_subunit_alpha and psbB_GeneID:36487119_photosystem_II_47_kDa_protein_ and psbT_GeneID:36487118_photosystem_II_subunit_T and pbf1_GeneID:36487117_photosystem_biogenesis_factor_1 and psbH [AtCg00710] and PSBP-1 [At1g06680] and NPQ4 [At1g44575] and PSBY [At1g67740] and PSBR [At1g79040] and PSBX [At2g06520] and PSBW [At2g30570] and PSBTN [At3g21055] and PSBO2 [At3g50820] and PSBQ-2 [At4g05180]) or (psbA_GeneID:36487168_photosystem_II_protein_D1 and psbK [AtCg00070] and psbI_GeneID:36487174_photosystem_II_subunit_I and psbM_GeneID:36487110_photosystem_II_subunit_M and psbD_GeneID:36487161_photosystem_II_protein_D2 and psbC_GeneID:36487160_photosystem_II_43_kDa_protein_ and psbZ [AtCg00300] and psbJ_GeneID:36487131_photosystem_II_subunit_J and psbL_GeneID:36487130_photosystem_II_subunit_L and psbF_GeneID:36487129_cytochrome_b559_subunit_beta and psbE_GeneID:36487128_cytochrome_b559_subunit_alpha and psbB_GeneID:36487119_photosystem_II_47_kDa_protein_ and psbT_GeneID:36487118_photosystem_II_subunit_T and pbf1_GeneID:36487117_photosystem_biogenesis_factor_1 and psbH [AtCg00710] and PSBP-1 [At1g06680] and NPQ4 [At1g44575] and PSBY [At1g67740] and PSBR [At1g79040] and PSBX [At2g06520] and PSBW [At2g30570] and PSBTN [At3g21055] and PSBO2 [At3g50820] and PSBQA [At4g21280]) or (psbA_GeneID:36487168_photosystem_II_protein_D1 and psbK [AtCg00070] and psbI_GeneID:36487174_photosystem_II_subunit_I and psbM_GeneID:36487110_photosystem_II_subunit_M and psbD_GeneID:36487161_photosystem_II_protein_D2 and psbC_GeneID:36487160_photosystem_II_43_kDa_protein_ and psbZ [AtCg00300] and psbJ_GeneID:36487131_photosystem_II_subunit_J and psbL_GeneID:36487130_photosystem_II_subunit_L and psbF_GeneID:36487129_cytochrome_b559_subunit_beta and psbE_GeneID:36487128_cytochrome_b559_subunit_alpha and psbB_GeneID:36487119_photosystem_II_47_kDa_protein_ and psbT_GeneID:36487118_photosystem_II_subunit_T and pbf1_GeneID:36487117_photosystem_biogenesis_factor_1 and psbH [AtCg00710] and PSBP-1 [At1g06680] and NPQ4 [At1g44575] and PSBY [At1g67740] and PSBR [At1g79040] and PSBX [At2g06520] and PSBW [At2g30570] and PSBTN [At3g21055] and PSBQ-2 [At4g05180] and PSBO1 [At5g66570]) or (psbA_GeneID:36487168_photosystem_II_protein_D1 and psbK [AtCg00070] and psbI_GeneID:36487174_photosystem_II_subunit_I and psbM_GeneID:36487110_photosystem_II_subunit_M and psbD_GeneID:36487161_photosystem_II_protein_D2 and psbC_GeneID:36487160_photosystem_II_43_kDa_protein_ and psbZ [AtCg00300] and psbJ_GeneID:36487131_photosystem_II_subunit_J and psbL_GeneID:36487130_photosystem_II_subunit_L and psbF_GeneID:36487129_cytochrome_b559_subunit_beta and psbE_GeneID:36487128_cytochrome_b559_subunit_alpha and psbB_GeneID:36487119_photosystem_II_47_kDa_protein_ and psbT_GeneID:36487118_photosystem_II_subunit_T and pbf1_GeneID:36487117_photosystem_biogenesis_factor_1 and psbH [AtCg00710] and PSBP-1 [At1g06680] and NPQ4 [At1g44575] and PSBY [At1g67740] and PSBR [At1g79040] and PSBX [At2g06520] and PSBW [At2g30570] and PSBTN [At3g21055] and PSBQA [At4g21280] and PSBO1 [At5g66570])
   KEGG R09503; MetaNetX MNXR112923

2. superoxide:superoxide oxidoreductase, EC 1.15.1.1
   2 H+, proton + 2 Superoxide <-> O2, oxygen + Hydrogen peroxide  (chloroplast)
   Genes: LOC112286255 or LOC112287048 or LOC112293646
   Rhea 20696, 20697; KEGG R00275; MetaNetX MNXR191196

3. Mehler reaction, oxygen reduction from PSI, EC 1.97.1.12
   O2, oxygen + Reduced ferredoxin -> Oxidized ferredoxin + Superoxide  (chloroplast)
   Genes: (psaB_GeneID:36487154_photosystem_I_P700_apoprotein_A2 and psaA_GeneID:36487153_photosystem_I_P700_apoprotein_A1 and psaI [AtCg00510] and psaJ_GeneID:36487123_photosystem_I_subunit_J and psaC_GeneID:36487214_photosystem_I_subunit_C and (lcl_NC_037255.1_prot_XP_024370897.1_366 or lcl_NC_037265.1_prot_XP_024391925.1_132 or lcl_NC_037268.1_prot_XP_024398188.1_1752) and PSAO [At1g08380] and PSAK [At1g30380] and PSAF [At1g31330] and PSAH2 [At1g52230] and PSAG [At1g55670] and PSAE-2 [At2g20260] and PSI-P [At2g46820] and PSAL [At4g12800] and PSAN [At5g64040]) or (psaB_GeneID:36487154_photosystem_I_P700_apoprotein_A2 and psaA_GeneID:36487153_photosystem_I_P700_apoprotein_A1 and psaI [AtCg00510] and psaJ_GeneID:36487123_photosystem_I_subunit_J and psaC_GeneID:36487214_photosystem_I_subunit_C and (lcl_NC_037255.1_prot_XP_024370897.1_366 or lcl_NC_037265.1_prot_XP_024391925.1_132 or lcl_NC_037268.1_prot_XP_024398188.1_1752) and PSAO [At1g08380] and PSAK [At1g30380] and PSAF [At1g31330] and PSAG [At1g55670] and PSAE-2 [At2g20260] and PSI-P [At2g46820] and PSAH-1 [At3g16140] and PSAL [At4g12800] and PSAN [At5g64040]) or (psaB_GeneID:36487154_photosystem_I_P700_apoprotein_A2 and psaA_GeneID:36487153_photosystem_I_P700_apoprotein_A1 and psaI [AtCg00510] and psaJ_GeneID:36487123_photosystem_I_subunit_J and psaC_GeneID:36487214_photosystem_I_subunit_C and (lcl_NC_037255.1_prot_XP_024370897.1_366 or lcl_NC_037265.1_prot_XP_024391925.1_132 or lcl_NC_037268.1_prot_XP_024398188.1_1752) and PSAO [At1g08380] and PSAK [At1g30380] and PSAF [At1g31330] and PSAH2 [At1g52230] and PSAG [At1g55670] and PSI-P [At2g46820] and PSAL [At4g12800] and PSAE-1 [At4g28750] and PSAN [At5g64040]) or (psaB_GeneID:36487154_photosystem_I_P700_apoprotein_A2 and psaA_GeneID:36487153_photosystem_I_P700_apoprotein_A1 and psaI [AtCg00510] and psaJ_GeneID:36487123_photosystem_I_subunit_J and psaC_GeneID:36487214_photosystem_I_subunit_C and PSAO [At1g08380] and PSAK [At1g30380] and PSAF [At1g31330] and PSAH2 [At1g52230] and PSAG [At1g55670] and PSAE-2 [At2g20260] and PSI-P [At2g46820] and (lcl_NC_037255.1_prot_XP_024370897.1_366 or lcl_NC_037258.1_prot_XP_024379481.1_116 or lcl_NC_037265.1_prot_XP_024391925.1_132 or lcl_NC_037268.1_prot_XP_024398188.1_1752) and PSAL [At4g12800] and PSAN [At5g64040]) or (psaB_GeneID:36487154_photosystem_I_P700_apoprotein_A2 and psaA_GeneID:36487153_photosystem_I_P700_apoprotein_A1 and psaI [AtCg00510] and psaJ_GeneID:36487123_photosystem_I_subunit_J and psaC_GeneID:36487214_photosystem_I_subunit_C and (lcl_NC_037255.1_prot_XP_024370897.1_366 or lcl_NC_037265.1_prot_XP_024391925.1_132 or lcl_NC_037268.1_prot_XP_024398188.1_1752) and PSAO [At1g08380] and PSAK [At1g30380] and PSAF [At1g31330] and PSAG [At1g55670] and PSI-P [At2g46820] and PSAH-1 [At3g16140] and PSAL [At4g12800] and PSAE-1 [At4g28750] and PSAN [At5g64040]) or (psaB_GeneID:36487154_photosystem_I_P700_apoprotein_A2 and psaA_GeneID:36487153_photosystem_I_P700_apoprotein_A1 and psaI [AtCg00510] and psaJ_GeneID:36487123_photosystem_I_subunit_J and psaC_GeneID:36487214_photosystem_I_subunit_C and PSAO [At1g08380] and PSAK [At1g30380] and PSAF [At1g31330] and PSAG [At1g55670] and PSAE-2 [At2g20260] and PSI-P [At2g46820] and PSAH-1 [At3g16140] and (lcl_NC_037255.1_prot_XP_024370897.1_366 or lcl_NC_037258.1_prot_XP_024379481.1_116 or lcl_NC_037265.1_prot_XP_024391925.1_132 or lcl_NC_037268.1_prot_XP_024398188.1_1752) and PSAL [At4g12800] and PSAN [At5g64040]) or (psaB_GeneID:36487154_photosystem_I_P700_apoprotein_A2 and psaA_GeneID:36487153_photosystem_I_P700_apoprotein_A1 and psaI [AtCg00510] and psaJ_GeneID:36487123_photosystem_I_subunit_J and psaC_GeneID:36487214_photosystem_I_subunit_C and PSAO [At1g08380] and PSAK [At1g30380] and PSAF [At1g31330] and PSAH2 [At1g52230] and PSAG [At1g55670] and PSI-P [At2g46820] and (lcl_NC_037255.1_prot_XP_024370897.1_366 or lcl_NC_037258.1_prot_XP_024379481.1_116 or lcl_NC_037265.1_prot_XP_024391925.1_132 or lcl_NC_037268.1_prot_XP_024398188.1_1752) and PSAL [At4g12800] and PSAE-1 [At4g28750] and PSAN [At5g64040]) or (psaB_GeneID:36487154_photosystem_I_P700_apoprotein_A2 and psaA_GeneID:36487153_photosystem_I_P700_apoprotein_A1 and psaI [AtCg00510] and psaJ_GeneID:36487123_photosystem_I_subunit_J and psaC_GeneID:36487214_photosystem_I_subunit_C and PSAO [At1g08380] and PSAK [At1g30380] and PSAF [At1g31330] and PSAG [At1g55670] and PSI-P [At2g46820] and PSAH-1 [At3g16140] and (lcl_NC_037255.1_prot_XP_024370897.1_366 or lcl_NC_037258.1_prot_XP_024379481.1_116 or lcl_NC_037265.1_prot_XP_024391925.1_132 or lcl_NC_037268.1_prot_XP_024398188.1_1752) and PSAL [At4g12800] and PSAE-1 [At4g28750] and PSAN [At5g64040])

4. photosystem I, EC 1.97.1.12
   Oxidized ferredoxin + Photon + Reduced plastocyanin -> Reduced ferredoxin + Oxidized plastocyanin  (chloroplast)
   Genes: (psaB_GeneID:36487154_photosystem_I_P700_apoprotein_A2 and psaA_GeneID:36487153_photosystem_I_P700_apoprotein_A1 and psaI [AtCg00510] and psaJ_GeneID:36487123_photosystem_I_subunit_J and psaC_GeneID:36487214_photosystem_I_subunit_C and (lcl_NC_037255.1_prot_XP_024370897.1_366 or lcl_NC_037265.1_prot_XP_024391925.1_132 or lcl_NC_037268.1_prot_XP_024398188.1_1752) and PSAO [At1g08380] and PSAK [At1g30380] and PSAF [At1g31330] and PSAH2 [At1g52230] and PSAG [At1g55670] and PSAE-2 [At2g20260] and PSI-P [At2g46820] and PSAL [At4g12800] and PSAN [At5g64040]) or (psaB_GeneID:36487154_photosystem_I_P700_apoprotein_A2 and psaA_GeneID:36487153_photosystem_I_P700_apoprotein_A1 and psaI [AtCg00510] and psaJ_GeneID:36487123_photosystem_I_subunit_J and psaC_GeneID:36487214_photosystem_I_subunit_C and (lcl_NC_037255.1_prot_XP_024370897.1_366 or lcl_NC_037265.1_prot_XP_024391925.1_132 or lcl_NC_037268.1_prot_XP_024398188.1_1752) and PSAO [At1g08380] and PSAK [At1g30380] and PSAF [At1g31330] and PSAG [At1g55670] and PSAE-2 [At2g20260] and PSI-P [At2g46820] and PSAH-1 [At3g16140] and PSAL [At4g12800] and PSAN [At5g64040]) or (psaB_GeneID:36487154_photosystem_I_P700_apoprotein_A2 and psaA_GeneID:36487153_photosystem_I_P700_apoprotein_A1 and psaI [AtCg00510] and psaJ_GeneID:36487123_photosystem_I_subunit_J and psaC_GeneID:36487214_photosystem_I_subunit_C and (lcl_NC_037255.1_prot_XP_024370897.1_366 or lcl_NC_037265.1_prot_XP_024391925.1_132 or lcl_NC_037268.1_prot_XP_024398188.1_1752) and PSAO [At1g08380] and PSAK [At1g30380] and PSAF [At1g31330] and PSAH2 [At1g52230] and PSAG [At1g55670] and PSI-P [At2g46820] and PSAL [At4g12800] and PSAE-1 [At4g28750] and PSAN [At5g64040]) or (psaB_GeneID:36487154_photosystem_I_P700_apoprotein_A2 and psaA_GeneID:36487153_photosystem_I_P700_apoprotein_A1 and psaI [AtCg00510] and psaJ_GeneID:36487123_photosystem_I_subunit_J and psaC_GeneID:36487214_photosystem_I_subunit_C and PSAO [At1g08380] and PSAK [At1g30380] and PSAF [At1g31330] and PSAH2 [At1g52230] and PSAG [At1g55670] and PSAE-2 [At2g20260] and PSI-P [At2g46820] and (lcl_NC_037255.1_prot_XP_024370897.1_366 or lcl_NC_037258.1_prot_XP_024379481.1_116 or lcl_NC_037265.1_prot_XP_024391925.1_132 or lcl_NC_037268.1_prot_XP_024398188.1_1752) and PSAL [At4g12800] and PSAN [At5g64040]) or (psaB_GeneID:36487154_photosystem_I_P700_apoprotein_A2 and psaA_GeneID:36487153_photosystem_I_P700_apoprotein_A1 and psaI [AtCg00510] and psaJ_GeneID:36487123_photosystem_I_subunit_J and psaC_GeneID:36487214_photosystem_I_subunit_C and (lcl_NC_037255.1_prot_XP_024370897.1_366 or lcl_NC_037265.1_prot_XP_024391925.1_132 or lcl_NC_037268.1_prot_XP_024398188.1_1752) and PSAO [At1g08380] and PSAK [At1g30380] and PSAF [At1g31330] and PSAG [At1g55670] and PSI-P [At2g46820] and PSAH-1 [At3g16140] and PSAL [At4g12800] and PSAE-1 [At4g28750] and PSAN [At5g64040]) or (psaB_GeneID:36487154_photosystem_I_P700_apoprotein_A2 and psaA_GeneID:36487153_photosystem_I_P700_apoprotein_A1 and psaI [AtCg00510] and psaJ_GeneID:36487123_photosystem_I_subunit_J and psaC_GeneID:36487214_photosystem_I_subunit_C and PSAO [At1g08380] and PSAK [At1g30380] and PSAF [At1g31330] and PSAG [At1g55670] and PSAE-2 [At2g20260] and PSI-P [At2g46820] and PSAH-1 [At3g16140] and (lcl_NC_037255.1_prot_XP_024370897.1_366 or lcl_NC_037258.1_prot_XP_024379481.1_116 or lcl_NC_037265.1_prot_XP_024391925.1_132 or lcl_NC_037268.1_prot_XP_024398188.1_1752) and PSAL [At4g12800] and PSAN [At5g64040]) or (psaB_GeneID:36487154_photosystem_I_P700_apoprotein_A2 and psaA_GeneID:36487153_photosystem_I_P700_apoprotein_A1 and psaI [AtCg00510] and psaJ_GeneID:36487123_photosystem_I_subunit_J and psaC_GeneID:36487214_photosystem_I_subunit_C and PSAO [At1g08380] and PSAK [At1g30380] and PSAF [At1g31330] and PSAH2 [At1g52230] and PSAG [At1g55670] and PSI-P [At2g46820] and (lcl_NC_037255.1_prot_XP_024370897.1_366 or lcl_NC_037258.1_prot_XP_024379481.1_116 or lcl_NC_037265.1_prot_XP_024391925.1_132 or lcl_NC_037268.1_prot_XP_024398188.1_1752) and PSAL [At4g12800] and PSAE-1 [At4g28750] and PSAN [At5g64040]) or (psaB_GeneID:36487154_photosystem_I_P700_apoprotein_A2 and psaA_GeneID:36487153_photosystem_I_P700_apoprotein_A1 and psaI [AtCg00510] and psaJ_GeneID:36487123_photosystem_I_subunit_J and psaC_GeneID:36487214_photosystem_I_subunit_C and PSAO [At1g08380] and PSAK [At1g30380] and PSAF [At1g31330] and PSAG [At1g55670] and PSI-P [At2g46820] and PSAH-1 [At3g16140] and (lcl_NC_037255.1_prot_XP_024370897.1_366 or lcl_NC_037258.1_prot_XP_024379481.1_116 or lcl_NC_037265.1_prot_XP_024391925.1_132 or lcl_NC_037268.1_prot_XP_024398188.1_1752) and PSAL [At4g12800] and PSAE-1 [At4g28750] and PSAN [At5g64040])
   KEGG R09542; MetaNetX MNXR112961